One subsystem of v4.1.2 (Halion1/dFBA-Y.lipo), a genome-scale metabolic model of Yarrowia lipolytica: 12 reactions and 8 genes.

reaction | equation | compartment | EC | gene rule | PMID
4-amino-4-deoxychorismate synthase | chorismate + L-glutamine -> 4-amino-4-deoxychorismate + L-glutamate | cytoplasm | 2.6.1.85 | YALI0A05379g | -
dihydrofolate synthase | 7,8-dihydropteroate + ATP + L-glutamate -> ADP + dihydrofolic acid + H+ + phosphate | cytoplasm | 6.3.2.12 | YALI0A10032g | 11731153
dihydrofolate reductase | dihydrofolic acid + H+ + NADPH -> NADP(+) + THF | cytoplasm | 1.5.1.3 | YALI0C12771g | -
tetrahydrofolate:L-glutamate gamma-ligase (ADP-forming) | ATP + L-glutamate + THF <-> 5,6,7,8-tetrahydrofolyl-L-glutamic acid + ADP + H+ + phosphate | cytoplasm | 6.3.2.17 | YALI0A10032g or YALI0E24497g | 10799479, 21190580
dihydrofolate reductase | dihydrofolic acid + H+ + NADPH -> NADP(+) + THF | mitochondrion | 1.5.1.3 | YALI0C12771g | -
dihydroneopterin aldolase | 7,8-dihydroneopterin -> 2-amino-6-(hydroxymethyl)-7,8-dihydropteridin-4-ol + glycolaldehyde | mitochondrion | 2.5.1.15, 2.7.6.3, 4.1.2.25 | YALI0A02541g | -
2-amino-4-hydroxy-6-hydroxymethyldihydropteridine diphosphokinase | 2-amino-6-(hydroxymethyl)-7,8-dihydropteridin-4-ol + ATP -> (2-amino-4-hydroxy-7,8-dihydropteridin-6-yl)methyl trihydrogen diphosphate + AMP + H+ | mitochondrion | 2.5.1.15, 2.7.6.3, 4.1.2.25 | YALI0A02541g | -
dihydropteroate synthase | (2-amino-4-hydroxy-7,8-dihydropteridin-6-yl)methyl trihydrogen diphosphate + 4-aminobenzoate -> 7,8-dihydropteroate + diphosphate | mitochondrion | 2.5.1.15, 2.7.6.3, 4.1.2.25 | YALI0A02541g | -
dihydropteroate synthase | 2-amino-6-(hydroxymethyl)-7,8-dihydropteridin-4-ol + 4-aminobenzoate -> 7,8-dihydropteroate + H2O | mitochondrion | 2.5.1.15, 2.7.6.3, 4.1.2.25 | YALI0A02541g | -
GTP cyclohydrolase I | GTP + H2O -> 7,8-dihydroneopterin 3'-triphosphate + formate + H+ | cytoplasm | 3.5.4.16 | YALI0A10310g | -
alkaline phosphatase (dihydroneopterin) | 7,8-dihydroneopterin 3'-triphosphate + 3 H2O -> 7,8-dihydroneopterin + 2 H+ + 3 phosphate | cytoplasm | 3.1.3.1, 3.1.3.54, 3.1.7.6 | YALI0F16709g | -
GTP cyclohydrolase II | GTP + 3 H2O -> 2,5-diamino-4-hydroxy-6-(5-phosphoribosylamino)pyrimidine + diphosphate + formate + 2 H+ | cytoplasm | 3.5.4.25 | YALI0E02288g | -

Subsystem: Folate biosynthesis